One subsystem of EMBL GEMs Prevotella oralis ATCC 33269, a genome-scale metabolic model of Prevotella oralis ATCC 33269: 9 reactions and 10 genes.
The model file names no subsystems; reactions are grouped by the subsystem or pathway that their identifiers have in BiGG, VMH, KEGG or MetaCyc, so a group may be only a fragment of its pathway.

1. Alanine racemase, EC 5.1.1.1
   L-Alanine <-> D-Alanine  (cytosol)
   Genes: HMPREF0663_RS02310 [WP_016665537_1]

2. L-alanine transaminase, EC 2.6.1.2
   2-Oxoglutarate + L-Alanine <-> L-Glutamate + Pyruvate  (cytosol)
   Genes: HMPREF0663_RS01055 [WP_004368187_1] or HMPREF0663_RS08845 [WP_004370111_1]

3. Aspartate transaminase, EC 2.6.1.1
   2-Oxoglutarate + L-Aspartate <-> L-Glutamate + Oxaloacetate  (cytosol)
   Genes: HMPREF0663_RS01055 [WP_004368187_1] or HMPREF0663_RS08845 [WP_004370111_1] or HMPREF0663_RS09105 [WP_016665178_1] or HMPREF0663_RS06855 [WP_016665303_1]

4. Aspartate semialdehyde dehydrogenase  irreversible, EC 1.2.1.11
   4-Phospho-L-aspartate + H+ + NADPH -> L-Aspartate 4-semialdehyde + NADP+ + Phosphate  (cytosol)
   Genes: HMPREF0663_RS03345 [WP_004368769_1]

5. L-asparaginase, EC 3.5.1.38
   L-Asparagine + H2O -> L-Aspartate + Ammonium  (periplasm)
   Genes: HMPREF0663_RS11255 [WP_004370679_1]

6. L-asparaginase, EC 3.5.1.38
   L-Asparagine + H2O -> L-Aspartate + Ammonium  (cytosol)
   Genes: HMPREF0663_RS11255 [WP_004370679_1]

7. Asparagine synthase (glutamine-hydrolysing), EC 6.3.5.4
   L-Aspartate + ATP + L-Glutamine + H2O -> AMP + L-Asparagine + L-Glutamate + H+ + Diphosphate  (cytosol)
   Genes: HMPREF0663_RS09670 [WP_004370308_1]

8. Asparagine synthetase, EC 6.3.1.1
   L-Aspartate + ATP + Ammonium -> AMP + L-Asparagine + H+ + Diphosphate  (cytosol)
   Genes: asnA [WP_004369896_1]

9. L-aspartate oxidase, EC 1.4.3.2
   L-Aspartate + H2O + O2 -> Hydrogen peroxide + Ammonium + Oxaloacetate  (cytosol)
   Genes: nadB [WP_004369719_1]

Subsystem: Alanine and Aspartate Metabolism